Cardiolipin Biosynthesis CL(14:0/a-15:0/16:0/a-21:0) (SMP0221564)

Organism: Homo sapiens
Category: Metabolite Pathway / Metabolic

Reactions among these elements:
1. Dihydroxyacetone phosphate + NADH => Glycerol 3-phosphate + NAD; catalyst: Glycerol-3-phosphate dehydrogenase [NAD(+)], cytoplasmic (GPD1)
2. CDP-DG(14:0/18:1(9Z)) + Glycerol 3-phosphate => PGP(14:0/18:1(9Z)) + Cytidine monophosphate; catalyst: CDP-diacylglycerol--glycerol-3-phosphate 3-phosphatidyltransferase, mitochondrial
3. Tetradecanoyl-CoA  + Glycerol 3-phosphate => Coenzyme A + LysoPA(14:0/0:0); catalyst: Glycerol-3-phosphate acyltransferase (GPAM), glycerol-3-phosphate acyltransferase
4. LysoPA(14:0/0:0) + Oleoyl-CoA => Coenzyme A + PA(14:0/18:1(9Z)); catalyst: 1-Acyl-sn-glycerol-3-phosphate acyltransferase epsilon

Proteins:
Glycerol-3-phosphate dehydrogenase [NAD(+)], cytoplasmic (GPD1, P21695); 1-Acyl-sn-glycerol-3-phosphate acyltransferase epsilon (AGPAT5, Q9NUQ2); Phosphatidate cytidylyltransferase 2 (CDS2, O95674); CDP-diacylglycerol--glycerol-3-phosphate 3-phosphatidyltransferase, mitochondrial (PGS1, Q32NB8); Phosphatidylglycerophosphatase and protein-tyrosine phosphatase 1 (PTPMT1, Q8WUK0); Cardiolipin synthase (CRLS1, Q9UJA2); Glycerol-3-phosphate acyltransferase

Genes in the diagram:
GPAM

Metabolites:
CDP-DG(14:0/18:1(9Z)); Coenzyme A; Cytidine monophosphate; Cytidine triphosphate; Dihydroxyacetone phosphate; Glycerol 3-phosphate; Hydrogen Ion; LysoPA(14:0/0:0); NAD; NADH; Oleoyl-CoA; PA(14:0/18:1(9Z)); PG(16:0/16:0); PGP(14:0/18:1(9Z)); Phosphate; Pyrophosphate; Tetradecanoyl-CoA ; Water

Description:
Cardiolipin (CL) is an important component of the inner mitochondrial membrane where it constitutes about 20% of the total lipid composition. It is essential for the optimal function of numerous enzymes that are involved in mitochondrial energy metabolism (Wikipedia). Cardiolipin biosynthesis occurs mainly in the mitochondria, but there also exists an alternative synthesis route for CDP-diacylglycerol that takes place in the endoplasmic reticulum. This second route may supplement this pathway. All membrane-localized enzymes are coloured dark green in the image. First, dihydroxyacetone phosphate (or glycerone phosphate) from glycolysis is used by the cytosolic enzyme glycerol-3-phosphate dehydrogenase [NAD(+)] to synthesize sn-glycerol 3-phosphate. Second, the mitochondrial outer membrane enzyme glycerol-3-phosphate acyltransferase esterifies an acyl-group to the sn-1 position of sn-glycerol 3-phosphate to form 1-acyl-sn-glycerol 3-phosphate (lysophosphatidic acid or LPA). Third, the enzyme 1-acyl-sn-glycerol-3-phosphate acyltransferase converts LPA into phosphatidic acid (PA or 1,2-diacyl-sn-glycerol 3-phosphate) by esterifying an acyl-group to the sn-2 position of the glycerol backbone. PA is then transferred to the inner mitochondrial membrane to continue cardiolipin synthesis. Fourth, magnesium-dependent phosphatidate cytidylyltransferase catalyzes the conversion of PA into CDP-diacylglycerol. Fifth, CDP-diacylglycerol--glycerol-3-phosphate 3-phosphatidyltransferase synthesizes phosphatidylglycerophosphate (PGP). Sixth, phosphatidylglycerophosphatase and protein-tyrosine phosphatase dephosphorylates PGP to form phosphatidylglycerol (PG). Last, cardiolipin synthase catalyzes the synthesis of cardiolipin by transferring a phosphatidyl group from a second CDP-diacylglycerol to PG. It requires a divalent metal cation cofactor.

References:
PMID 16678169, PMID 21173190, PMID 22409430, PMID 18238778, PMID 24549054, PMID 7772607, PMID 14702039, PMID 17974005